AGORA2 Streptococcus agalactiae GB00174: Geraniol degradation
Organism: Streptococcus agalactiae GB00174
3 reactions and 5 genes.

reaction | equation | compartment | EC | gene rule | PMID
GRNLOR: geranial:NAD+ oxidoreductase | H2O + NAD+ + trans-Citral <-> Geranic acid + 2 H+ + NADH | cytosol | - | SAG0313_RS119790 or WP_000542443.1 | -
HMHOR: 3-hydroxy-5-methylhex-4-enoyl-CoA:NAD+ oxidoreductase | 3-Hydroxy-5-methylhex-4-enoyl-CoA + NAD+ <-> 5-Methyl-3-oxo-4-hexenoyl-CoA + H+ + NADH | cytosol | - | SAG0313_RS113160 | -
HMPGCOAAL: 3-hydroxy-3-(4-methylpent-3-en-1-yl)glutaryl-CoA acetate-lyase | 3-Hydroxy-3-(4-methylpent-3-en-1-yl)glutaryl-CoA <-> 7-Methyl-3-oxo-6-octenoyl-CoA + Acetate | cytosol | - | WP_000654092.1 or SAG0313_RS112345 | -